A KEGG organism pathway
Organism: Wolbachia endosymbiont of Chrysomya megacephala (Prokaryotes > Bacteria > Alphaproteobacteria > Wolbachia)
Derived from the reference map by orthology, which does not show that the pathway is active here.

Reaction sequence 1 (genes listed for only part of it):
(1) D-Glyceraldehyde 3-phosphate + Pyruvate <=> 1-Deoxy-D-xylulose 5-phosphate. Reaction R05636. No gene is listed for this step.
(2) 1-Deoxy-D-xylulose 5-phosphate => 2-C-Methyl-D-erythritol 4-phosphate. 2-C-Methyl-D-erythritol 4-phosphate + NADP+ <=> 1-Deoxy-D-xylulose 5-phosphate + NADPH + H+ (R05688, EC 1.1.1.267). Catalysed by 1-deoxy-D-xylulose-5-phosphate reductoisomerase: CAI20_04645.
(3) 2-C-Methyl-D-erythritol 4-phosphate => 4-(Cytidine 5'-diphospho)-2-C-methyl-D-erythritol. 2-C-Methyl-D-erythritol 4-phosphate + CTP <=> 4-(Cytidine 5'-diphospho)-2-C-methyl-D-erythritol + Diphosphate (R05633, EC 2.7.7.60). Catalysed by 2-C-methyl-D-erythritol 4-phosphate cytidylyltransferase / 2-C-methyl-D-erythritol 2,4-cyclodiphosphate synthase: CAI20_01965.
(4) 4-(Cytidine 5'-diphospho)-2-C-methyl-D-erythritol => 2-Phospho-4-(cytidine 5'-diphospho)-2-C-methyl-D-erythritol. 4-(Cytidine 5'-diphospho)-2-C-methyl-D-erythritol + ATP <=> 2-Phospho-4-(cytidine 5'-diphospho)-2-C-methyl-D-erythritol + ADP (R05634, EC 2.7.1.148). Catalysed by 4-diphosphocytidyl-2-C-methyl-D-erythritol kinase: CAI20_04405.
(5) 2-Phospho-4-(cytidine 5'-diphospho)-2-C-methyl-D-erythritol => 2-C-Methyl-D-erythritol 2,4-cyclodiphosphate. 2-Phospho-4-(cytidine 5'-diphospho)-2-C-methyl-D-erythritol <=> 2-C-Methyl-D-erythritol 2,4-cyclodiphosphate + CMP (R05637, EC 4.6.1.12). Catalysed by 2-C-methyl-D-erythritol 4-phosphate cytidylyltransferase / 2-C-methyl-D-erythritol 2,4-cyclodiphosphate synthase: CAI20_01965.
(6) 2-C-Methyl-D-erythritol 2,4-cyclodiphosphate => 1-Hydroxy-2-methyl-2-butenyl 4-diphosphate. 2-C-Methyl-D-erythritol 2,4-cyclodiphosphate + 2 Reduced ferredoxin <=> 1-Hydroxy-2-methyl-2-butenyl 4-diphosphate + H2O + 2 Oxidized ferredoxin (R08689, EC 1.17.7.1). Catalysed by (E)-4-hydroxy-3-methylbut-2-enyl-diphosphate synthase: CAI20_05435. Alternatively: 1-Hydroxy-2-methyl-2-butenyl 4-diphosphate + H2O + Oxidized flavodoxin <=> 2-C-Methyl-D-erythritol 2,4-cyclodiphosphate + Reduced flavodoxin (R10859, EC 1.17.7.3). Catalysed by (E)-4-hydroxy-3-methylbut-2-enyl-diphosphate synthase: CAI20_05435.
(7) 1-Hydroxy-2-methyl-2-butenyl 4-diphosphate => Isopentenyl diphosphate. 1-Hydroxy-2-methyl-2-butenyl 4-diphosphate + 2 Reduced ferredoxin + 2 H+ <=> Isopentenyl diphosphate + 2 Oxidized ferredoxin + H2O (R05884, EC 1.17.7.4). Catalysed by 4-hydroxy-3-methylbut-2-en-1-yl diphosphate reductase: CAI20_01435.
(8) Isopentenyl diphosphate <=> Dimethylallyl diphosphate. Reaction R01123. No gene is listed for this step.

Reaction sequence 2 (genes listed for only part of it):
(1) Dimethylallyl diphosphate + Isopentenyl diphosphate => Geranyl diphosphate. Dimethylallyl diphosphate + Isopentenyl diphosphate <=> Diphosphate + Geranyl diphosphate (R01658, EC 2.5.1.1). Catalysed by farnesyl diphosphate synthase: CAI20_01180.
(2) Geranyl diphosphate + Isopentenyl diphosphate => trans,trans-Farnesyl diphosphate. Geranyl diphosphate + Isopentenyl diphosphate <=> Diphosphate + trans,trans-Farnesyl diphosphate (R02003, EC 2.5.1.10). Catalysed by farnesyl diphosphate synthase: CAI20_01180.
(3) trans,trans-Farnesyl diphosphate + Isopentenyl diphosphate => Geranylgeranyl diphosphate. Reaction R02061. No gene is listed for this step.

Further reactions:
- trans-Anhydromevalonate 5-phosphate => Isopentenyl phosphate. trans-Anhydromevalonate 5-phosphate <=> Isopentenyl phosphate + CO2 (R12895, EC 4.1.1.126). Catalysed by flavin prenyltransferase: CAI20_01115.
- 1-Hydroxy-2-methyl-2-butenyl 4-diphosphate => Dimethylallyl diphosphate. Dimethylallyl diphosphate + 2 Oxidized ferredoxin + H2O <=> 1-Hydroxy-2-methyl-2-butenyl 4-diphosphate + 2 Reduced ferredoxin + 2 H+ (R08210, EC 1.17.7.4). Catalysed by 4-hydroxy-3-methylbut-2-en-1-yl diphosphate reductase: CAI20_01435.
- trans,trans-Farnesyl diphosphate => di-trans,poly-cis-Undecaprenyl diphosphate. trans,trans-Farnesyl diphosphate + 8 Isopentenyl diphosphate <=> di-trans,poly-cis-Undecaprenyl diphosphate + 8 Diphosphate (R06447, EC 2.5.1.31). Catalysed by undecaprenyl diphosphate synthase: CAI20_05630.
- trans,trans-Farnesyl diphosphate => all-trans-Octaprenyl diphosphate. trans,trans-Farnesyl diphosphate + 5 Isopentenyl diphosphate <=> all-trans-Octaprenyl diphosphate + 5 Diphosphate (R09248, EC 2.5.1.90). Catalysed by octaprenyl-diphosphate synthase: CAI20_06045.

Compounds on the reference map, across all species:
Pyruvate; Acetyl-CoA; D-Glyceraldehyde 3-phosphate; Isopentenyl diphosphate; Dimethylallyl diphosphate; Acetoacetyl-CoA; Geranyl diphosphate; Geranylgeranyl diphosphate; (S)-3-Hydroxy-3-methylglutaryl-CoA; (R)-Mevalonate; trans,trans-Farnesyl diphosphate; (R)-5-Phosphomevalonate; (2E,6E)-Farnesol; (R)-5-Diphosphomevalonate; all-trans-Hexaprenyl diphosphate; cis-1,4-Polyisoprene; 2-trans,6-trans-Farnesal; all-trans-Nonaprenyl diphosphate; all-trans-Octaprenyl diphosphate; all-trans-Heptaprenyl diphosphate; Protein C-terminal S-farnesyl-L-cysteine; di-trans,poly-cis-Undecaprenyl diphosphate; Protein C-terminal S-farnesyl-L-cysteine methyl ester; Phytyl diphosphate; ditrans,polycis-Polyprenyl diphosphate; Polyprenol; 2-C-Methyl-D-erythritol 4-phosphate; 4-(Cytidine 5'-diphospho)-2-C-methyl-D-erythritol; 2-Phospho-4-(cytidine 5'-diphospho)-2-C-methyl-D-erythritol; 1-Deoxy-D-xylulose 5-phosphate; 2-C-Methyl-D-erythritol 2,4-cyclodiphosphate; 1-Hydroxy-2-methyl-2-butenyl 4-diphosphate; Isoprene; 2-cis,6-trans-Farnesyl diphosphate; all-trans-Decaprenyl diphosphate; trans,octacis-Decaprenyl diphosphate; Farnesylcysteine; 2-cis,6-cis-Farnesyl diphosphate; tritrans,heptacis-Undecaprenyl diphosphate; trans,polycis-Polyprenyl diphosphate; S-Farnesyl protein; trans,trans-Farnesyl phosphate; Isopentenyl phosphate; (R)-Mevalonate 3-phosphate; (R)-Mevalonate 3,5-bisphosphate; trans-Anhydromevalonate 5-phosphate

Name of this pathway: Terpenoid backbone biosynthesis - Wolbachia endosymbiont of Chrysomya megacephala
KEGG pathway wem00900
Class: Metabolism > Metabolism of terpenoids and polyketides

Terpenoids, also known as isoprenoids, are a large class of natural products consisting of isoprene (C5) units. There are two biosynthetic pathways, the mevalonate pathway and the non-mevalonate pathway or the MEP/DOXP pathway, for the terpenoid building blocks: isopentenyl diphosphate (IPP) and dimethylallyl diphosphate (DMAPP). The action of prenyltransferases then generates higher-order building blocks: geranyl diphosphate (GPP), farsenyl diphosphate (FPP), and geranylgeranyl diphosphate (GGPP), which are the precursors of monoterpenoids (C10), sesquiterpenoids (C15), and diterpenoids (C20), respectively. Condensation of these building blocks gives rise to the precursors of sterols (C30) and carotenoids (C40). The MEP/DOXP pathway is absent in higher animals and fungi, but in green plants the MEP/DOXP and mevalonate pathways co-exist in separate cellular compartments. The MEP/DOXP pathway, operating in the plastids, is responsible for the formation of essential oil monoterpenes and linalyl acetate, some sesquiterpenes, diterpenes, and carotenoids and phytol. The mevalonate pathway, operating in the cytosol, gives rise to triterpenes, sterols, and most sesquiterpenes.

Related pathways:
- Glycolysis / Gluconeogenesis; Ubiquinone and other terpenoid-quinone biosynthesis; Cysteine and methionine metabolism
